AGORA2 Bacillus cereus BAG1X1 3: Lysine metabolism
Organism: Bacillus cereus BAG1X1 3
17 reactions and 34 genes.

- L-3-Aminobutyryl-CoA + H+ => crotonoyl-CoA(4-) + Ammonium in the cytosol. 3-aminobutyryl-CoA ammonia-lyase (EC 4.3.1.14), encoded by WP_000658330.1. MetaNetX MNXR93777.
- N2-Acetyl-L-aminoadipyl-delta-phosphate + NADPH => N2-Acetyl-L-aminoadipate semialdehyde + NADP+ + phosphate in the cytosol. Lysine biosynthesis AAA pathway 2/AcetylCoA to Lysine, encoded by ICG_RS15790 or WP_000414857.1 or ICG_RS09045 or WP_000591697.1. MetaNetX MNXR22677.
- H2O + Lysopine + NADP+ <=> H+ + L-lysine + NADPH + Pyruvate in the cytosol. N2-(D-1-carboxylethyl)-L-lysine:NADP+ oxidoreductase (L-lysine-forming), encoded by WP_000360717.1 or ICG_RS07105 or ICG_RS15395 or WP_000027281.1 or WP_000956239.1 or ICG_RS26030.
- L-lysine <=> (3S)-3,6-Diaminohexanoate in the cytosol. Lysine 2,3-aminomutase (EC 5.4.3.2), encoded by WP_000902138.1 or ICG_RS16390. MetaNetX MNXR3345.
- H+ + L-lysine => 1,5-Diaminopentane + CO2 in the cytosol. lysine decarboxylase (EC 4.1.1.18), encoded by WP_000084908.1 or ICG_RS07995 or WP_001072286.1. MetaNetX MNXR3346.
- H2O + L-lysine + O2 => L-allysine + Hydrogen peroxide + Ammonium in the cytosol. L-lysine:oxygen 6-oxidoreductase (deaminating), encoded by ICG_RS13950.
- H2O + NAD+ + L-saccharopinate(1-) <=> L-allysine + L-glutamate + H+ + NADH in the cytosol. N6-(L-1,3-Dicarboxypropyl)-L-lysine:NAD+ oxidoreductase, encoded by WP_000862144.1. MetaNetX MNXR70279.
- L-glutamate + H2O + H+ + 2,3,4,5-Tetrahydrodipicolinate => LL-2,6-Diaminoheptanedioate + 2-Oxoglutarate in the cytosol. L,L-diaminopimelate aminotransferase (irreversible), encoded by 1053172.3.1585.peg.
- LL-2,6-Diaminoheptanedioate <=> meso-2,6-Diaminoheptanedioate in the cytosol. diaminopimelate epimerase (EC 5.1.1.7), encoded by ICG_RS03105 or WP_000077412.1 or WP_000357374.1. MetaNetX MNXR1432.
- meso-2,6-Diaminoheptanedioate + H+ => CO2 + L-lysine in the cytosol. diaminopimelate decarboxylase (EC 4.1.1.20), encoded by 1053172.3.2576_21.peg or 1053172.3.3306_22.peg or 1053172.3.4554_22.peg or 1053172.3.5795_21.peg. MetaNetX MNXR1430.
- 2-Oxoglutarate + N6-Acetyl-LL-2,6-diaminoheptanedioate <=> N Acetyl L 2 amino 6 oxopimelate + L-glutamate in the cytosol. Acetyl-L,L-diaminopimelate aminotransferase (EC 2.6.1.-), encoded by 1053172.3.1586.peg. MetaNetX MNXR36038.
- L-Aspartate 4-semialdehyde + Pyruvate <=> 4-hydroxy-tetrahydrodipicolinate + H2O + H+ in the cytosol. 4-hydroxy-tetrahydrodipicolinate synthase, encoded by 1053172.3.1820.peg.
- 4-hydroxy-tetrahydrodipicolinate + H+ + NADH <=> H2O + NAD+ + 2,3,4,5-Tetrahydrodipicolinate in the cytosol. 4-hydroxy-tetrahydrodipicolinate reductase, encoded by 1053172.3.4012.peg.
- D-lysine <=> 2,5-Diaminohexanoate in the cytosol. D-2,6-Diaminohexanoic acid 5,6-aminomutase, encoded by WP_001011871.1.
- H2O + N6-Acetyl-LL-2,6-diaminoheptanedioate => LL-2,6-Diaminoheptanedioate + Acetate in the cytosol. N-acetyl-L,L-diaminopimelate deacetylase irreversible, encoded by 1053172.3.631_17.peg.
- 2-Oxocarboxylate + D-lysine <=> 6-amino-2-oxohexanoic acid + D-Amino acid + H+ in the cytosol. D-Lysine:2-oxocarboxylate aminotransferase, encoded by WP_000648380.1 or WP_002077948.1.
- 2-oxoadipate(2-) + NAD+ + Ammonium <=> 2-aminomuconate(2-) + H2O + H+ + NADH in the cytosol. rxn01421, encoded by WP_000259543.1.

Genes: 1053172.3.1585.peg, WP_000658330.1, 1053172.3.4012.peg, 1053172.3.1820.peg, ICG_RS15790, WP_000414857.1, ICG_RS09045, WP_000591697.1, 1053172.3.1586.peg, WP_000360717.1, ICG_RS07105, ICG_RS15395, WP_000027281.1, WP_000956239.1, ICG_RS26030, WP_001011871.1, 1053172.3.631_17.peg, 1053172.3.2576_21.peg, 1053172.3.3306_22.peg, 1053172.3.4554_22.peg, 1053172.3.5795_21.peg, ICG_RS03105, WP_000077412.1, WP_000357374.1, WP_000648380.1, WP_002077948.1, WP_000902138.1, ICG_RS16390, WP_000084908.1, ICG_RS07995, WP_001072286.1, ICG_RS13950, WP_000862144.1, WP_000259543.1